Arabidopsis (sysbiolux/ISB705MetabolicNetworkModeling): Caffeine metabolism
Organism: Arabidopsis thaliana
5 reactions and 2 genes.
The model file names no subsystems; reactions are grouped by the subsystem or pathway that their identifiers have in BiGG, VMH, KEGG or MetaCyc, so a group may be only a fragment of its pathway.

1. ATXDH1 (XANTHINE DEHYDROGENASE 1); xanthine dehydrogenase
   1-Methylxanthine + H2O_x + Oxygen_x => 1-Methyluric acid + H2O2_x
   Genes: XDH1 [AT4G34890]

2. ATXDH1 (XANTHINE DEHYDROGENASE 1); xanthine dehydrogenase
   1,7-Dimethylxanthine + H2O_x + Oxygen_x => 1,7-Dimethyluric acid + H2O2_x
   Genes: XDH1 [AT4G34890]

3. ATXDH1 (XANTHINE DEHYDROGENASE 1); xanthine dehydrogenase
   H2O_x + Oxygen_x + Theobromine => 3,7-Dimethyluric acid + H2O2_x
   Genes: XDH1 [AT4G34890]

4. ATXDH1 (XANTHINE DEHYDROGENASE 1); xanthine dehydrogenase
   7-Methylxanthine + H2O_x + Oxygen_x => 7-Methyluric acid + H2O2_x
   Genes: XDH1 [AT4G34890]

5. uricase / urate oxidase / nodulin 35, putative
   1,3,7-Trimethyluric acid + 2 H2O_x + Oxygen_x => 3,6,8-Trimethylallantoin + CO2 + H2O2_x
   Genes: AT2G26230

Genes: XDH1, AT2G26230